Model Exported from COBRA Toolbox (emilpaulitz/PCM): photorespiration
Organism: an organism or community that the file does not name
7 reactions and 18 genes.

- NAD+ + Malate <=> NADH + Oxaloacetate + H+, proton in the chloroplast. (S)-malate:NAD+ oxidoreductase (EC 1.1.1.37), encoded by LOC116256123 or LOC116256781 or lcl_NC_045143.1_prot_XP_049934462.1_1767 or lcl_NC_045143.1_prot_XP_049934463.1_1768 or lcl_NC_045143.1_prot_XP_049934464.1_1769.
- NAD+ + (R)-N6-dihydrolipoyl-L-lysyl-(protein) <=> NADH + H+, proton + (R)-N6-lipoyl-L-lysyl-[protein] in the chloroplast. dihydrolipoylprotein:NAD+ oxidoreductase (EC 1.8.1.4), encoded by lcl_NC_045148.1_prot_XP_031500449.1_552 and lcl_NC_045147.1_prot_XP_031497056.1_678 and At2g35370 and lcl_NC_045138.2_prot_XP_031492046.1_2717.
- H2O, water + Glycine + 5,10-Methylenetetrahydrofolate <=> Serine + 5,6,7,8-Tetrahydrofolate in the chloroplast. 5,10-Methylenetetrahydrofolate:glycine hydroxymethyltransferase (EC 2.1.2.1), encoded by LOC116267271.
- Glycerate [chloroplast] <=> D-glycerate [cytosol] + photorespiration exchange constraint [chloroplast]. glycerate transporter, no gene assigned.
- Glycolate [chloroplast] <=> Glycolate [cytosol] + photorespiration exchange constraint [chloroplast]. glycolate transporter, no gene assigned.
- O2, oxygen + Ribulose 1,5-bisphosphate + 3 rubisco carboxylation/oxygenation constraint => 2 H+, proton + 3-Phosphoglycerate + 2-Phosphoglycolate in the chloroplast. RuBisCO (EC 4.1.1.39), encoded by (rbcL_GeneID:67273251_ribulose and At1g67090) or (rbcL_GeneID:67273251_ribulose and At5g38410) or (rbcL_GeneID:67273251_ribulose and At5g38420) or (rbcL_GeneID:67273251_ribulose and At5g38430).
- H2O, water + 2-Phosphoglycolate => Orthophosphate + Glycolate in the chloroplast. 2-phosphoglycolate phosphohydrolase (EC 3.1.3.18), encoded by LOC116260169 or lcl_NC_045146.1_prot_XP_031494156.1_222 or lcl_NC_045146.1_prot_XP_049935488.1_221.